AGORA2 Bacteroides vulgatus ERR2221267: Vitamin B6 metabolism
Organism: Bacteroides vulgatus ERR2221267
13 reactions and 8 genes.

1. Erythrose 4-phosphate dehydrogenase, EC 1.2.1.72
   D-Erythrose 4-phosphate + H2O + NAD+ <=> 4-Phospho-D-erythronate + 2 H+ + NADH  (cytosol)
   Genes: ERR2221267.contigs.RAST.CDS.2877
   MetaNetX MNXR1822

2. Erythronate 4-phosphate (4per) dehydrogenase, EC 1.1.1.290
   4-Phospho-D-erythronate + NAD+ <=> H+ + NADH + 2-Oxo-3-hydroxy-4-phosphobutanoate  (cytosol)
   Genes: ERR2221267.contigs.RAST.CDS.2710
   MetaNetX MNXR4160

3. O-Phospho-4-hydroxy-L-threonine:2-oxoglutarate aminotransferase, EC 2.6.1.52
   L-glutamate + 2-Oxo-3-hydroxy-4-phosphobutanoate <=> 2-Oxoglutarate + O-Phospho-4-hydroxy-L-threonine  (cytosol)
   Genes: ERR2221267.contigs.RAST.CDS.1089
   MetaNetX MNXR32039

4. 4-Hydroxy-L-threonine synthase, EC 4.2.3.1
   H2O + O-Phospho-4-hydroxy-L-threonine => 4-Hydroxy-L-threonine + phosphate  (cytosol)
   Genes: ERR2221267.contigs.RAST.CDS.1782
   MetaNetX MNXR239

5. NAD-dependent threonine 4-phosphate dehydrogenase, EC 1.1.1.262
   NAD+ + O-Phospho-4-hydroxy-L-threonine <=> 2-Amino-3-oxo-4-phosphonooxybutyrate + H+ + NADH  (cytosol)
   Genes: ERR2221267.contigs.RAST.CDS.1054
   MetaNetX MNXR85368

6. pyridoxine 5-phosphate synthase, EC 2.6.99.2
   3-Amino-2-oxopropyl phosphate + 1-deoxy-D-xylulose 5-phosphate => 2 H2O + H+ + Pyridoxine 5-phosphate + phosphate  (cytosol)
   Genes: ERR2221267.contigs.RAST.CDS.3782
   MetaNetX MNXR8716

7. Pyridoxine 5-Phosphate Oxidase, EC 1.4.3.5
   O2 + Pyridoxine 5-phosphate => Hydrogen peroxide + Pyridoxal 5-phosphate  (cytosol)
   Genes: ERR2221267.contigs.RAST.CDS.429
   MetaNetX MNXR4138

8. pyridoxine 5-phosphate oxidase (anaerboic, EC 1.4.3.5
   NAD+ + Pyridoxine 5-phosphate => H+ + NADH + Pyridoxal 5-phosphate  (cytosol)

9. Pyridoxine biosynthesis glutamine amidotransferase, EC 2.4.2.-
   Glyceraldehyde 3-phosphate + L-glutamine + D-ribulose 5-phosphate(2-) => L-glutamate + 3 H2O + H+ + phosphate + Pyridoxal 5-phosphate  (cytosol)
   MetaNetX MNXR79873

10. Pyridoxamine Kinase, EC 2.7.1.35
   ATP + Pyridoxamine => ADP + H+ + Pyridoxamine 5-phosphate  (cytosol)
   Genes: ERR2221267.contigs.RAST.CDS.2606
   Rhea 25107; KEGG R02493; MetaNetX MNXR103357

11. Pyridoxamine 5-Phosphate Oxidase, EC 1.4.3.5
   H2O + O2 + Pyridoxamine 5-phosphate => Hydrogen peroxide + Ammonium + Pyridoxal 5-phosphate  (cytosol)
   Genes: ERR2221267.contigs.RAST.CDS.429
   MetaNetX MNXR84084

12. Pyridoxal Kinase, EC 2.7.1.35
   ATP + Pyridoxal => ADP + H+ + Pyridoxal 5-phosphate  (cytosol)
   Genes: ERR2221267.contigs.RAST.CDS.2606
   Rhea 10227; KEGG R00174; MetaNetX MNXR103361

13. Pyridoxine Kinase, EC 2.7.1.35
   ATP + Pyridoxine => ADP + H+ + Pyridoxine 5-phosphate  (cytosol)
   Genes: ERR2221267.contigs.RAST.CDS.2606
   Rhea 25111; KEGG R01909; MetaNetX MNXR103362

Genes: ERR2221267.contigs.RAST.CDS.1782, ERR2221267.contigs.RAST.CDS.2877, ERR2221267.contigs.RAST.CDS.1089, ERR2221267.contigs.RAST.CDS.429, ERR2221267.contigs.RAST.CDS.3782, ERR2221267.contigs.RAST.CDS.2710, ERR2221267.contigs.RAST.CDS.1054, ERR2221267.contigs.RAST.CDS.2606